De Novo Triacylglycerol Biosynthesis TG(18:0/18:1(9Z)/22:5(4Z,7Z,10Z,13Z,16Z)) (SMP0074611, PW075627)

Organism: Bos taurus
Category: Metabolic

Description
A triglyceride (TG, triacylglycerol, TAG, or triacylglyceride) is an ester derived from glycerol and three fatty acids. Triglycerides are the main constituents of body fat in humans and other animals, as well as vegetable fat. They are also present in the blood to enable the bidirectional transference of adipose fat and blood glucose from the liver, and are a major component of human skin oils (Wikipedia). De novo biosynthesis of triglycerides is also known as the phosphatidic acid pathway, and it is mainly associated with the liver and adipose tissue. All membrane-localized enzymes are coloured dark green in the image. First, dihydroxyacetone phosphate (or glycerone phosphate) from glycolysis is used by the cytosolic enzyme glycerol-3-phosphate dehydrogenase [NAD(+)] to synthesize sn-glycerol 3-phosphate. Second, the mitochondrial outer membrane enzyme glycerol-3-phosphate acyltransferase esterifies an acyl-group to the sn-1 position of sn-glycerol 3-phosphate to form 1-acyl-sn-glycerol 3-phosphate (lysophosphatidic acid or LPA). The next three steps are localized to the endoplasmic reticulum membrane. The enzyme 1-acyl-sn-glycerol-3-phosphate acyltransferase converts LPA into phosphatidic acid (1,2-diacyl-sn-glycerol 3-phosphate) by esterifying an acyl-group to the sn-2 position of the glycerol backbone. Next, magnesium-dependent phosphatidate phosphatase catalyzes the conversion of phosphatidic acid into diacylglycerol. Last, the enzyme diacylglycerol O-acyltransferase synthesizes triacylglycerol from diacylglycerol and a fatty acyl-CoA.

Reactions
1. NADH + Dihydroxyacetone phosphate + Hydrogen Ion => NAD + Glycerol 3-phosphate; catalysed by Glycerol-3-phosphate dehydrogenase [NAD(+)], cytoplasmic (GPD1)
2. Stearoyl-CoA + Glycerol 3-phosphate => Coenzyme A + LPA(18:0/0:0); catalysed by Dihydroxyacetone phosphate acyltransferase (GNPAT)
3. Transport: LPA(18:0/0:0) [Mitochondrial Outer Membrane] => LPA(18:0/0:0) [Endoplasmic Reticulum Membrane]
4. LPA(18:0/0:0) + Oleoyl-CoA => Coenzyme A + PA(18:0/18:1(9Z)); catalysed by 1-acyl-sn-glycerol-3-phosphate acyltransferase alpha (AGPAT1)
5. Water + PA(18:0/18:1(9Z)) => DG(18:0/18:1(9Z)/0:0) + Phosphate; catalysed by Lipin 1 (LPIN1)
6. DG(18:0/18:1(9Z)/0:0) + Osbondoyl-CoA => TG(18:0/18:1(9Z)/22:5(4Z,7Z,10Z,13Z,16Z)) + Coenzyme A; catalysed by Diacylglycerol O-acyltransferase 1 (DGAT1)

Linked pathways
Glycolysis via Dihydroxyacetone phosphate

Proteins
Glycerol-3-phosphate dehydrogenase [NAD(+)], cytoplasmic (GPD1, Q5EA88); Dihydroxyacetone phosphate acyltransferase (GNPAT, A4IF87); Lipin 1 (LPIN1, E1BPE8); Diacylglycerol O-acyltransferase 1 (DGAT1, Q8MK44); 1-acyl-sn-glycerol-3-phosphate acyltransferase alpha (AGPAT1, Q95JH2)

Metabolites
Coenzyme A; DG(18:0/18:1(9Z)/0:0); Dihydroxyacetone phosphate; Glycerol 3-phosphate; Hydrogen Ion; LPA(18:0/0:0); NAD; NADH; Oleoyl-CoA; Osbondoyl-CoA; PA(18:0/18:1(9Z)); Phosphate; Stearoyl-CoA; TG(18:0/18:1(9Z)/22:5(4Z,7Z,10Z,13Z,16Z)); Water